Pentose phosphate pathway in Bacillus atrophaeus 1013 1
Subsystem of AGORA2 Bacillus atrophaeus 1013 1, a genome-scale metabolic model of Bacillus atrophaeus 1013 1, version 2.01. It holds 28 reactions and 40 genes.

- ATP + 2-deoxy-D-ribose => 2-deoxy-D-ribose 5-phosphate(2-) + ADP + proton in the cytosol. Deoxyribokinase (EC 2.7.1.15), encoded by BATR131_RS15870 or WP_003326663.1.
- 2-deoxy-D-ribose 5-phosphate(2-) <=> Acetaldehyde + Glyceraldehyde 3-phosphate in the cytosol. 2-Deoxy-D-ribose-5-phosphate acetaldehyde-lyase (EC 4.1.2.4), encoded by BATR131_RS11770 or WP_003328079.1.
- 2-Dehydro-3-deoxy-D-gluconate 6-phosphate <=> Glyceraldehyde 3-phosphate + Pyruvate in the cytosol. 2-dehydro-3-deoxy-D-gluconate-6-phosphate (EC 4.1.2.14), encoded by 723888.3.2262_1.peg.
- Glyceraldehyde 3-phosphate + Sedoheptulose 7-phosphate <=> D-Erythrose 4-phosphate + D-Fructose 6-phosphate in the cytosol. Transaldolase (EC 2.2.1.2), encoded by 723888.3.2737_41.peg.
- Sedoheptulose 1,7-bisphosphate <=> Dihydroxyacetone phosphate + D-Erythrose 4-phosphate in the cytosol. Sedoheptulose 1,7-bisphosphate D-glyceraldehyde-3-phosphate-lyase (EC 4.1.2.13), encoded by BATR131_RS11680 or BATR131_RS12935.
- D-Erythrose 4-phosphate + D-xylulose 5-phosphate(2-) <=> D-Fructose 6-phosphate + Glyceraldehyde 3-phosphate in the cytosol. Transketolase (EC 2.2.1.1), encoded by 723888.3.1475_42.peg.
- proton + Thiamine diphosphate + D-xylulose 5-phosphate(2-) <=> alpha,beta-Dihydroxyethyl-ThDP + Glyceraldehyde 3-phosphate in the cytosol. D-xylulose-5-phosphate:thiamin diphosphate glycolaldehydetransferase, encoded by dxs.
- alpha-D-Ribose 5-phosphate + D-xylulose 5-phosphate(2-) <=> Glyceraldehyde 3-phosphate + Sedoheptulose 7-phosphate in the cytosol. Transketolase (EC 2.2.1.1), encoded by 723888.3.1475_42.peg.
- ATP + Sedoheptulose 7-phosphate => ADP + proton + Sedoheptulose 1,7-bisphosphate in the cytosol. ATPSedoheptulose 7-phosphate 1-phosphotransferase (EC 2.7.1.11), encoded by BATR131_RS01755 or (WP_003328098.1 or BATR131_RS10860 or BATR131_RS10855 or BATR131_RS09975).
- 2-Deoxy-D-ribose 1-phosphate <=> 2-deoxy-D-ribose 5-phosphate(2-) in the cytosol. 2-Deoxy-D-Ribose 1-Phosphate 1, 5-Phosphomutase Ec:5.4.2.7, encoded by (BATR131_RS09655 or WP_003325569.1) or (BATR131_RS17130 or WP_003325749.1).
- beta-D-glucose 6-phosphate + Nicotinamide adenine dinucleotide phosphate <=> 6-phospho-D-glucono-1,5-lactone + proton + Nicotinamide adenine dinucleotide phosphate - reduced in the cytosol. beta-D-Glucose-6-phosphateNADP+ 1-oxoreductase (EC 1.1.1.49), encoded by 723888.3.2011_46.peg.
- 6-phospho-D-glucono-1,5-lactone + Water => 6-Phospho-D-gluconate + proton in the cytosol. 6-Phosphogluconolactonase (EC 3.1.1.31), encoded by 723888.3.908_32.peg.
- 6-Phospho-D-gluconate + Nicotinamide adenine dinucleotide phosphate => Carbon dioxide + Nicotinamide adenine dinucleotide phosphate - reduced + D-ribulose 5-phosphate(2-) in the cytosol. Phosphogluconate Dehydrogenase (EC 1.1.1.351, 1.1.1.44), encoded by 723888.3.2010_18.peg or 723888.3.2415_18.peg.
- D-ribulose 5-phosphate(2-) <=> D-xylulose 5-phosphate(2-) in the cytosol. Ribulose 5-Phosphate 3-Epimerase (EC 5.1.3.1), encoded by BATR131_RS05775 or WP_003328990.1 or BATR131_RS13480.
- alpha-D-Ribose 5-phosphate <=> D-ribulose 5-phosphate(2-) in the cytosol. Ribose-5-Phosphate Isomerase (EC 5.3.1.6), encoded by 723888.3.2757_40.peg.
- D-Glucose 6-phosphate + Nicotinamide adenine dinucleotide phosphate => 6-phospho-D-glucono-1,5-lactone + proton + Nicotinamide adenine dinucleotide phosphate - reduced in the cytosol. glucose 6-phosphate dehydrogenase, encoded by 723888.3.2011_46.peg.
- beta D-glucose + Nicotinamide adenine dinucleotide <=> Gluconolactone + proton + Nicotinamide adenine dinucleotide - reduced in the cytosol. beta-D-Glucose:NAD+ 1-oxoreductase (EC 1.1.1.47), encoded by 723888.3.1034_16.peg or 723888.3.2911_16.peg or 723888.3.433_16.peg.
- Gluconolactone + Water <=> D-gluconate + proton in the cytosol. D-Glucono-1,5-lactone lactonohydrolase (EC 3.1.1.17), encoded by BATR131_RS07875.
- D-gluconate => 2-Dehydro-3-deoxy-D-gluconate + Water in the cytosol. Gluconate dehydratase (EC 4.2.1.39), encoded by WP_003327966.1.
- ATP + D-gluconate => 6-Phospho-D-gluconate + ADP + proton in the cytosol. gluconokinase (EC 2.7.1.12), encoded by BATR131_RS11520 or BATR131_RS11520.
- beta D-glucose + Nicotinamide adenine dinucleotide phosphate <=> Gluconolactone + proton + Nicotinamide adenine dinucleotide phosphate - reduced in the cytosol. beta-D-Glucose:NADP+ 1-oxoreductase (EC 1.1.1.47), encoded by 723888.3.1034_16.peg or 723888.3.2911_16.peg or 723888.3.433_16.peg.
- Sedoheptulose + ATP <=> Sedoheptulose 1-phosphate + ADP + proton in the cytosol. ATP:Sedoheptulose 1-Phosphotransferase (EC 2.7.1.3), encoded by BATR131_RS09515.
- alpha-D-Ribose 1-phosphate <=> alpha-D-Ribose 5-phosphate in the cytosol. Phosphopentomutase (EC 5.4.2.-, 5.4.2.2, 5.4.2.7), encoded by (BATR131_RS09655 or WP_003325569.1) or (BATR131_RS17130 or WP_003325749.1).
- ATP + alpha-D-Ribose 5-phosphate <=> AMP + proton + 5-Phospho-alpha-D-ribose 1-diphosphate in the cytosol. Phosphoribosylpyrophosphate Synthetase (EC 2.7.6.1), encoded by WP_003328581.1 or BATR131_RS19845.
- ATP + D-ribose => ADP + proton + alpha-D-Ribose 5-phosphate in the cytosol. Ribokinase (EC 2.7.1.15), encoded by BATR131_RS15870 or WP_003326663.1.
- ATP + D-ribulose => ADP + proton + D-ribulose 5-phosphate(2-) in the cytosol. D-Ribulokinase (EC 2.7.1.47), encoded by (WP_013390617.1 or BATR131_RS18460) or (BATR131_RS12405 or WP_013390689.1).
- ATP + L-Ribulose => ADP + proton + L-Ribulose 5-phosphate in the cytosol. L-ribulokinase (L-ribulose) (EC 2.7.1.16), encoded by WP_013390617.1 or BATR131_RS18460.
- ATP + D-xylulose => ADP + proton + D-xylulose 5-phosphate(2-) in the cytosol. Xylulokinase (EC 2.7.1.17), no gene assigned.